One subsystem of Path2Models BMID000000141322, a genome-scale metabolic model of Rickettsia australis (strain Cutlack): 3 reactions and 1 gene.
The model assigns no subsystems; reactions are grouped by the KEGG pathway of their KEGG reaction, so a group may be only a fragment of its pathway. Arrows are two-way because the pipeline did not curate directions.

- 2-oxoglutarate + L-tyrosine zwitterion <=> 3-(4-hydroxyphenyl)pyruvate + L-glutamate in the intracellular. L-tyrosine:2-oxoglutarate aminotransferase (EC 2.6.1.1, 2.6.1.5, 2.6.1.57, 2.6.1.9), encoded by MC5_00845.
- H(+) + H2O + dioxygen + L-tyrosine zwitterion <=> H(+) + NH4(+) + 3-(4-hydroxyphenyl)pyruvate + hydrogen peroxide in the intracellular. L-Tyrosine:oxygen oxidoreductase (deaminating) (EC 1.4.3.2), encoded by MC5_00845.
- pyruvate + L-tyrosine zwitterion <=> 3-(4-hydroxyphenyl)pyruvate + L-alanine zwitterion in the intracellular. L-tyrosine:pyruvate aminotransferase (EC 2.6.1.58), encoded by MC5_00845.

Subsystem: Tyrosine metabolism